A KEGG organism pathway
Organism: Rhodovulum sp. MB263 (Prokaryotes > Bacteria > Alphaproteobacteria > Rhodovulum)
Derived from the reference map by orthology, which does not show that the pathway is active here.

[Reaction sequence 1]
1. Acetyl-CoA <=> Acetoacetyl-CoA. 2 Acetyl-CoA <=> CoA + Acetoacetyl-CoA (R00238, EC 2.3.1.9). Catalysed by acetyl-CoA C-acetyltransferase: B5V46_11965, B5V46_12545, B5V46_17425, B5V46_18150, B5V46_18380.
2. Acetoacetyl-CoA <=> (R)-3-Hydroxybutanoyl-CoA. (R)-3-Hydroxybutanoyl-CoA + NADP+ <=> Acetoacetyl-CoA + NADPH + H+ (R01977, EC 1.1.1.36). Catalysed by acetoacetyl-CoA reductase: B5V46_11970.
3. (R)-3-Hydroxybutanoyl-CoA <=> Crotonoyl-CoA. (R)-3-Hydroxybutanoyl-CoA <=> Crotonoyl-CoA + H2O (R03027, EC 4.2.1.55). Catalysed by 3-hydroxybutyryl-CoA dehydratase: B5V46_02940, B5V46_16995, B5V46_17000.
4. Crotonoyl-CoA => (2S)-Ethylmalonyl-CoA. (2S)-Ethylmalonyl-CoA + NADP+ <=> Crotonoyl-CoA + CO2 + NADPH + H+ (R09291, EC 1.3.1.85). Catalysed by crotonyl-CoA carboxylase/reductase: B5V46_04550.
5. (2S)-Ethylmalonyl-CoA <=> (2R)-Ethylmalonyl-CoA (R09979, EC 5.1.99.1). Catalysed by methylmalonyl-CoA/ethylmalonyl-CoA epimerase: B5V46_12140.
6. (2R)-Ethylmalonyl-CoA <=> (2S)-Methylsuccinyl-CoA (R09292, EC 5.4.99.63). Catalysed by ethylmalonyl-CoA mutase: B5V46_04545.
7. (2S)-Methylsuccinyl-CoA => 2-Methylfumaryl-CoA. (2S)-Methylsuccinyl-CoA + Electron-transferring flavoprotein <=> 2-Methylfumaryl-CoA + Reduced electron-transferring flavoprotein (R09293, EC 1.3.8.12). Catalysed by (2S)-methylsuccinyl-CoA dehydrogenase: B5V46_13600.
8. 2-Methylfumaryl-CoA <=> L-erythro-3-Methylmalyl-CoA. L-erythro-3-Methylmalyl-CoA <=> 2-Methylfumaryl-CoA + H2O (R05076, EC 4.2.1.148). Catalysed by 2-methylfumaryl-CoA hydratase: B5V46_04490.
9. L-erythro-3-Methylmalyl-CoA <=> Propanoyl-CoA + Glyoxylate. Propanoyl-CoA + Glyoxylate <=> L-erythro-3-Methylmalyl-CoA (R00934, EC 4.1.3.24). Catalysed by malyl-CoA/(S)-citramalyl-CoA lyase: B5V46_11900.
10. Glyoxylate <=> L-Malyl-CoA. L-Malyl-CoA <=> Acetyl-CoA + Glyoxylate (R00473, EC 4.1.3.24). Catalysed by malyl-CoA/(S)-citramalyl-CoA lyase: B5V46_11900.
11. L-Malyl-CoA => (S)-Malate. L-Malyl-CoA + H2O <=> (S)-Malate + CoA (R10612, EC 3.1.2.30). Catalysed by (3S)-malyl-CoA thioesterase: B5V46_04475.
12. From the product of step 9: Propanoyl-CoA => (S)-Methylmalonyl-CoA. ATP + Propanoyl-CoA + HCO3- <=> ADP + Orthophosphate + (S)-Methylmalonyl-CoA (R01859, EC 6.4.1.3). Catalysed by propionyl-CoA carboxylase alpha subunit: B5V46_08760; propionyl-CoA carboxylase beta subunit: B5V46_08735.
13. (S)-Methylmalonyl-CoA => (R)-Methylmalonyl-CoA. (R)-Methylmalonyl-CoA <=> (S)-Methylmalonyl-CoA (R02765, EC 5.1.99.1). Catalysed by methylmalonyl-CoA/ethylmalonyl-CoA epimerase: B5V46_12140.
14. (R)-Methylmalonyl-CoA <=> Succinyl-CoA (R00833, EC 5.4.99.2). Catalysed by methylmalonyl-CoA mutase: B5V46_08775.

[Reaction sequence 2]
1. CO2 + D-Ribulose 1,5-bisphosphate => 3-Phospho-D-glycerate. D-Ribulose 1,5-bisphosphate + CO2 + H2O <=> 2 3-Phospho-D-glycerate (R00024, EC 4.1.1.39). Catalysed by ribulose-bisphosphate carboxylase large chain: rbcL (B5V46_03690), B5V46_06415; ribulose-bisphosphate carboxylase small chain: B5V46_03685.
2. 3-Phospho-D-glycerate <=> 3-Phospho-D-glyceroyl phosphate. ATP + 3-Phospho-D-glycerate <=> ADP + 3-Phospho-D-glyceroyl phosphate (R01512, EC 2.7.2.3). Catalysed by phosphoglycerate kinase: B5V46_06425, B5V46_11560.
3. 3-Phospho-D-glyceroyl phosphate <=> D-Glyceraldehyde 3-phosphate. D-Glyceraldehyde 3-phosphate + Orthophosphate + NAD+ <=> 3-Phospho-D-glyceroyl phosphate + NADH + H+ (R01061, EC 1.2.1.12). Catalysed by glyceraldehyde 3-phosphate dehydrogenase (phosphorylating): B5V46_06430.
4. D-Glyceraldehyde 3-phosphate <=> Glycerone phosphate (R01015, EC 5.3.1.1). Catalysed by triosephosphate isomerase (TIM): B5V46_09900.
5. D-Glyceraldehyde 3-phosphate + Glycerone phosphate <=> D-Fructose 1,6-bisphosphate. D-Fructose 1,6-bisphosphate <=> Glycerone phosphate + D-Glyceraldehyde 3-phosphate (R01068, EC 4.1.2.13). Catalysed by fructose-bisphosphate aldolase, class II: B5V46_06420.
6. D-Fructose 1,6-bisphosphate => D-Fructose 6-phosphate. D-Fructose 1,6-bisphosphate + H2O <=> D-Fructose 6-phosphate + Orthophosphate (R00762, EC 3.1.3.11). Catalysed by fructose-1,6-bisphosphatase I: B5V46_06445; fructose-1,6-bisphosphatase II / sedoheptulose-1,7-bisphosphatase: B5V46_03615.
7. D-Fructose 6-phosphate + D-Glyceraldehyde 3-phosphate <=> D-Erythrose 4-phosphate + D-Xylulose 5-phosphate (R01067, EC 2.2.1.1). Catalysed by transketolase: B5V46_06435.
8. D-Erythrose 4-phosphate + Glycerone phosphate => Sedoheptulose 1,7-bisphosphate. Sedoheptulose 1,7-bisphosphate <=> Glycerone phosphate + D-Erythrose 4-phosphate (R01829, EC 4.1.2.13). Catalysed by fructose-bisphosphate aldolase, class II: B5V46_06420.
9. From the product of step 7: D-Erythrose 4-phosphate + D-Fructose 6-phosphate <=> Sedoheptulose 7-phosphate + D-Glyceraldehyde 3-phosphate. Sedoheptulose 7-phosphate + D-Glyceraldehyde 3-phosphate <=> D-Erythrose 4-phosphate + D-Fructose 6-phosphate (R08575, EC 2.2.1.2). Catalysed by transaldolase: B5V46_13125.
10. From the product of step 8: Sedoheptulose 1,7-bisphosphate => Sedoheptulose 7-phosphate. Sedoheptulose 1,7-bisphosphate + H2O <=> Sedoheptulose 7-phosphate + Orthophosphate (R01845, EC 3.1.3.11, 3.1.3.37). Catalysed by fructose-1,6-bisphosphatase II / sedoheptulose-1,7-bisphosphatase: B5V46_03615.
11. Sedoheptulose 7-phosphate + D-Glyceraldehyde 3-phosphate <=> D-Ribose 5-phosphate + D-Xylulose 5-phosphate (R01641, EC 2.2.1.1). Catalysed by transketolase: B5V46_06435.
12. D-Ribose 5-phosphate <=> D-Ribulose 5-phosphate (R01056, EC 5.3.1.6). Catalysed by ribose 5-phosphate isomerase A: B5V46_14190.
13. From the product of step 11: D-Xylulose 5-phosphate <=> D-Ribulose 5-phosphate. D-Ribulose 5-phosphate <=> D-Xylulose 5-phosphate (R01529, EC 5.1.3.1). Catalysed by ribulose-phosphate 3-epimerase: B5V46_06410.
14. D-Ribulose 5-phosphate => D-Ribulose 1,5-bisphosphate. ATP + D-Ribulose 5-phosphate <=> ADP + D-Ribulose 1,5-bisphosphate (R01523, EC 2.7.1.19). Catalysed by phosphoribulokinase: B5V46_06440.

[Reaction sequence 3]
1. alpha-D-Glucose => alpha-D-Glucose 6-phosphate. ATP + alpha-D-Glucose <=> ADP + alpha-D-Glucose 6-phosphate (R01786, EC 2.7.1.2). Catalysed by glucokinase: B5V46_08955.
2. alpha-D-Glucose 6-phosphate <=> D-Fructose 6-phosphate (R13199, EC 5.3.1.9). Catalysed by glucose-6-phosphate isomerase: B5V46_06755.
3. D-Fructose 6-phosphate => D-Fructose 1,6-bisphosphate. ATP + D-Fructose 6-phosphate <=> ADP + D-Fructose 1,6-bisphosphate (R00756, EC 2.7.1.11). Catalysed by 6-phosphofructokinase 2: B5V46_13070.
4. D-Fructose 1,6-bisphosphate <=> Glycerone phosphate + D-Glyceraldehyde 3-phosphate. Reaction R01068 (B5V46_06420), as in step 5 of reaction sequence 2.
5. Glycerone phosphate <=> D-Glyceraldehyde 3-phosphate. Reaction R01015 (B5V46_09900), as in step 4 of reaction sequence 2.
6. D-Glyceraldehyde 3-phosphate <=> 3-Phospho-D-glyceroyl phosphate. Reaction R01061 (B5V46_06430), as in step 3 of reaction sequence 2.
7. 3-Phospho-D-glyceroyl phosphate <=> 3-Phospho-D-glycerate. Reaction R01512 (B5V46_06425, B5V46_11560), as in step 2 of reaction sequence 2.
8. 3-Phospho-D-glycerate <=> 2-Phospho-D-glycerate. 2-Phospho-D-glycerate <=> 3-Phospho-D-glycerate (R01518, EC 5.4.2.12). Catalysed by 2,3-bisphosphoglycerate-independent phosphoglycerate mutase: B5V46_17130.
9. 2-Phospho-D-glycerate <=> Phosphoenolpyruvate. 2-Phospho-D-glycerate <=> Phosphoenolpyruvate + H2O (R00658, EC 4.2.1.11). Catalysed by enolase 1/2/3: B5V46_11530.
10. Phosphoenolpyruvate => Pyruvate. ATP + Pyruvate <=> ADP + Phosphoenolpyruvate (R00200, EC 2.7.1.40). Catalysed by pyruvate kinase: B5V46_11845.

[Reaction sequence 4]
1. Acetyl-CoA + Oxaloacetate <=> Citrate. Citrate + CoA <=> Acetyl-CoA + H2O + Oxaloacetate (R00351, EC 2.3.3.1, 2.3.3.5). Catalysed by citrate synthase: B5V46_07495; 2-methylcitrate synthase: B5V46_03100.
2. Citrate => Isocitrate. Citrate <=> cis-Aconitate + H2O (R01325, EC 4.2.1.3). Catalysed by aconitate hydratase: B5V46_05600. Then: Isocitrate <=> cis-Aconitate + H2O (R01900, EC 4.2.1.3). Catalysed by aconitate hydratase: B5V46_05600. Alternatively: Citrate <=> Isocitrate (R01324, EC 4.2.1.3). Catalysed by aconitate hydratase: B5V46_05600.
3. Isocitrate => 2-Oxoglutarate. Isocitrate + NADP+ <=> Oxalosuccinate + NADPH + H+ (R01899, EC 1.1.1.42). Catalysed by isocitrate dehydrogenase: B5V46_07625. Then: Oxalosuccinate <=> 2-Oxoglutarate + CO2 (R00268, EC 1.1.1.42). Catalysed by isocitrate dehydrogenase: B5V46_07625. Alternatively: Isocitrate + NADP+ <=> 2-Oxoglutarate + CO2 + NADPH + H+ (R00267, EC 1.1.1.42). Catalysed by isocitrate dehydrogenase: B5V46_07625.
4. 2-Oxoglutarate + Enzyme N6-(lipoyl)lysine => [Dihydrolipoyllysine-residue succinyltransferase] S-succinyldihydrolipoyllysine. 2-Oxoglutarate + Thiamin diphosphate <=> 3-Carboxy-1-hydroxypropyl-ThPP + CO2 (R00621, EC 1.2.4.2). Catalysed by 2-oxoglutarate dehydrogenase E1 component: B5V46_14575. Then: 3-Carboxy-1-hydroxypropyl-ThPP + Enzyme N6-(lipoyl)lysine <=> [Dihydrolipoyllysine-residue succinyltransferase] S-succinyldihydrolipoyllysine + Thiamin diphosphate (R03316, EC 1.2.4.2). Catalysed by 2-oxoglutarate dehydrogenase E1 component: B5V46_14575. Alternatively: 2-Oxoglutarate + Enzyme N6-(lipoyl)lysine <=> [Dihydrolipoyllysine-residue succinyltransferase] S-succinyldihydrolipoyllysine + CO2 (R01700, EC 1.2.4.2). Catalysed by 2-oxoglutarate dehydrogenase E1 component: B5V46_14575.
5. [Dihydrolipoyllysine-residue succinyltransferase] S-succinyldihydrolipoyllysine => Succinyl-CoA + Enzyme N6-(dihydrolipoyl)lysine. Succinyl-CoA + Enzyme N6-(dihydrolipoyl)lysine <=> CoA + [Dihydrolipoyllysine-residue succinyltransferase] S-succinyldihydrolipoyllysine (R02570, EC 2.3.1.61). Catalysed by 2-oxoglutarate dehydrogenase E2 component (dihydrolipoamide succinyltransferase): B5V46_14580.
6. Enzyme N6-(dihydrolipoyl)lysine => Enzyme N6-(lipoyl)lysine. Enzyme N6-(dihydrolipoyl)lysine + NAD+ <=> Enzyme N6-(lipoyl)lysine + NADH + H+ (R07618, EC 1.8.1.4). Catalysed by dihydrolipoyl dehydrogenase: B5V46_10055, B5V46_14600.
7. Succinyl-CoA <=> Succinate. ATP + Succinate + CoA <=> ADP + Orthophosphate + Succinyl-CoA (R00405, EC 6.2.1.5). Catalysed by succinyl-CoA synthetase alpha subunit: B5V46_14565; succinyl-CoA synthetase beta subunit: B5V46_14560. Alternatively: Succinyl-CoA + Acetate <=> Acetyl-CoA + Succinate (R10343, EC 2.8.3.18). Catalysed by succinyl-CoA:acetate CoA-transferase: B5V46_13530.
8. Succinate <=> Fumarate. Quinone + Succinate <=> Hydroquinone + Fumarate (R02164, EC 1.3.5.1). Catalysed by succinate dehydrogenase flavoprotein subunit: B5V46_04510; succinate dehydrogenase iron-sulfur subunit: B5V46_04525; succinate dehydrogenase cytochrome b subunit: B5V46_04500; succinate dehydrogenase membrane anchor subunit: B5V46_04505.
9. Fumarate <=> (S)-Malate. (S)-Malate <=> Fumarate + H2O (R01082, EC 4.2.1.2). Catalysed by fumarate hydratase, class II: B5V46_14150.
10. (S)-Malate <=> Oxaloacetate. (S)-Malate + NAD+ <=> Oxaloacetate + NADH + H+ (R00342, EC 1.1.1.37). Catalysed by malate dehydrogenase: B5V46_04460.

[Reaction sequence 5 (genes listed for only part of it)]
1. Oxaloacetate + Propanoyl-CoA <=> 2-Methylcitrate. 2-Methylcitrate + CoA <=> Propanoyl-CoA + Oxaloacetate + H2O (R00931, EC 2.3.3.5). Catalysed by 2-methylcitrate synthase: B5V46_03100.
2. 2-Methylcitrate => 2-Methyl-trans-aconitate. Reaction R11263. No gene is listed for this step.
3. 2-Methyl-trans-aconitate => (Z)-But-2-ene-1,2,3-tricarboxylate. Reaction R11264. No gene is listed for this step.
- Alternative to steps 2-3: 2-Methylcitrate => (Z)-But-2-ene-1,2,3-tricarboxylate. 2-Methylcitrate <=> (Z)-But-2-ene-1,2,3-tricarboxylate + H2O (R04424, EC 4.2.1.79). Catalysed by 2-methylcitrate dehydratase: B5V46_03105.
4. (Z)-But-2-ene-1,2,3-tricarboxylate <=> (2S,3R)-3-Hydroxybutane-1,2,3-tricarboxylate. (2S,3R)-3-Hydroxybutane-1,2,3-tricarboxylate <=> (Z)-But-2-ene-1,2,3-tricarboxylate + H2O (R04425, EC 4.2.1.99). Catalysed by aconitate hydratase A / 2-methylisocitrate dehydratase: B5V46_05600.
5. (2S,3R)-3-Hydroxybutane-1,2,3-tricarboxylate <=> Succinate. (2S,3R)-3-Hydroxybutane-1,2,3-tricarboxylate <=> Pyruvate + Succinate (R00409, EC 4.1.3.30). Catalysed by methylisocitrate lyase: B5V46_03095.
6. Succinate <=> Fumarate. Reaction R02164 (B5V46_04510, B5V46_04525, B5V46_04500, B5V46_04505), as in step 8 of reaction sequence 4.
7. Fumarate <=> (S)-Malate. Reaction R01082 (B5V46_14150), as in step 9 of reaction sequence 4.
8. (S)-Malate <=> Oxaloacetate. Reaction R00342 (B5V46_04460), as in step 10 of reaction sequence 4.

[Reaction sequence 6]
1. beta-D-Glucose 6-phosphate => D-Glucono-1,5-lactone 6-phosphate. beta-D-Glucose 6-phosphate + NADP+ <=> D-Glucono-1,5-lactone 6-phosphate + NADPH + H+ (R02736, EC 1.1.1.363, 1.1.1.49). Catalysed by glucose-6-phosphate 1-dehydrogenase: B5V46_06745.
2. D-Glucono-1,5-lactone 6-phosphate => 6-Phospho-D-gluconate. D-Glucono-1,5-lactone 6-phosphate + H2O <=> 6-Phospho-D-gluconate (R02035, EC 3.1.1.31). Catalysed by 6-phosphogluconolactonase: B5V46_06750.
3. 6-Phospho-D-gluconate => 2-Dehydro-3-deoxy-6-phospho-D-gluconate. 6-Phospho-D-gluconate <=> 2-Dehydro-3-deoxy-6-phospho-D-gluconate + H2O (R02036, EC 4.2.1.12). Catalysed by phosphogluconate dehydratase: B5V46_08175.
4. 2-Dehydro-3-deoxy-6-phospho-D-gluconate <=> D-Glyceraldehyde 3-phosphate + Pyruvate (R05605, EC 4.1.2.14). Catalysed by 2-dehydro-3-deoxyphosphogluconate aldolase / (4S)-4-hydroxy-2-oxoglutarate aldolase: B5V46_08170.

[Reaction sequence 7]
1. Glycine + Lipoylprotein <=> [Protein]-S8-aminomethyldihydrolipoyllysine + CO2 (R03425, EC 1.4.4.2). Catalysed by glycine cleavage system P protein (glycine dehydrogenase): B5V46_13040.
2. [Protein]-S8-aminomethyldihydrolipoyllysine + Tetrahydrofolate <=> Dihydrolipoylprotein + 5,10-Methylenetetrahydrofolate + Ammonia (R04125, EC 2.1.2.10). Catalysed by glycine cleavage system T protein (aminomethyltransferase): gcvT (B5V46_13050).
3. Dihydrolipoylprotein => Lipoylprotein. Dihydrolipoylprotein + NAD+ <=> Lipoylprotein + NADH + H+ (R03815, EC 1.8.1.4). Catalysed by dihydrolipoyl dehydrogenase: B5V46_10055, B5V46_14600.
4. From the substrate of step 2: Glycine + Tetrahydrofolate => Ammonia + 5,10-Methylenetetrahydrofolate. Glycine + Tetrahydrofolate + NAD+ <=> 5,10-Methylenetetrahydrofolate + Ammonia + CO2 + NADH + H+ (R01221, EC 1.4.1.27). Catalysed by glycine cleavage system P protein (glycine dehydrogenase): B5V46_13040; dihydrolipoyl dehydrogenase: B5V46_10055, B5V46_14600; glycine cleavage system T protein (aminomethyltransferase): gcvT; glycine cleavage system H protein: B5V46_13045.

[Reaction sequence 8]
1. 3-Phospho-D-glycerate => 3-Phosphonooxypyruvate. 3-Phospho-D-glycerate + NAD+ <=> 3-Phosphonooxypyruvate + NADH + H+ (R01513, EC 1.1.1.95). Catalysed by D-3-phosphoglycerate dehydrogenase / 2-oxoglutarate reductase: B5V46_01505, B5V46_15605.
2. 3-Phosphonooxypyruvate => O-Phospho-L-serine. O-Phospho-L-serine + 2-Oxoglutarate <=> 3-Phosphonooxypyruvate + L-Glutamate (R04173, EC 2.6.1.52). Catalysed by phosphoserine aminotransferase: B5V46_01500.
3. O-Phospho-L-serine => L-Serine. O-Phospho-L-serine + H2O <=> L-Serine + Orthophosphate (R00582, EC 3.1.3.3). Catalysed by phosphoserine phosphatase: B5V46_17365.

[Reaction sequence 9]
1. L-Serine => O-Acetyl-L-serine. L-Serine + Acetyl-CoA <=> O-Acetyl-L-serine + CoA (R00586, EC 2.3.1.30). Catalysed by serine O-acetyltransferase: B5V46_11585.
2. O-Acetyl-L-serine + Hydrogen sulfide => L-Cysteine. O-Acetyl-L-serine + Hydrogen sulfide <=> L-Cysteine + Acetate (R00897, EC 2.5.1.47). Catalysed by cysteine synthase: B5V46_10625, B5V46_11890.

[Reaction sequence 10]
1. Acetyl-CoA <=> Acetyl phosphate. Acetyl-CoA + Orthophosphate <=> CoA + Acetyl phosphate (R00230, EC 2.3.1.8). Catalysed by putative phosphotransacetylase: B5V46_15190.
2. Acetyl phosphate <=> Acetate. ATP + Acetate <=> ADP + Acetyl phosphate (R00315, EC 2.7.2.1). Catalysed by acetate kinase: B5V46_11690, B5V46_15150.

[Reaction sequence 11]
1. (S)-Malate <=> Pyruvate + CO2. (S)-Malate + NADP+ <=> Pyruvate + CO2 + NADPH + H+ (R00216, EC 1.1.1.40). Catalysed by malate dehydrogenase (oxaloacetate-decarboxylating)(NADP+): B5V46_00465.
2. Pyruvate => Phosphoenolpyruvate. ATP + Pyruvate + Orthophosphate <=> AMP + Phosphoenolpyruvate + Diphosphate (R00206, EC 2.7.9.1). Catalysed by pyruvate, orthophosphate dikinase: B5V46_04015.

[Reaction sequence 12 (genes listed for only part of it)]
1. Acetyl-CoA => Malonyl-CoA. ATP + Acetyl-CoA + HCO3- <=> ADP + Orthophosphate + Malonyl-CoA (R00742, EC 6.4.1.2). Catalysed by acetyl-CoA carboxylase, biotin carboxylase subunit: B5V46_05210; acetyl-CoA carboxylase carboxyl transferase subunit alpha: B5V46_11885; acetyl-CoA carboxylase carboxyl transferase subunit beta: B5V46_01020; acetyl-CoA carboxylase biotin carboxyl carrier protein: B5V46_05215.
2. Malonyl-CoA => 3-Oxopropanoate. Reaction R00740. No gene is listed for this step.
3. 3-Oxopropanoate => 3-Hydroxypropanoate. Reaction R09289. No gene is listed for this step.
4. 3-Hydroxypropanoate => 3-Hydroxypropionyl-CoA. Reaction R09286. No gene is listed for this step.
5. 3-Hydroxypropionyl-CoA => Propenoyl-CoA. 3-Hydroxypropionyl-CoA <=> Propenoyl-CoA + H2O (R03045, EC 4.2.1.17). Catalysed by 3-hydroxyacyl-CoA dehydrogenase / enoyl-CoA hydratase / 3-hydroxybutyryl-CoA epimerase: B5V46_12550.
6. Propenoyl-CoA => Propanoyl-CoA. Reaction R00919. No gene is listed for this step.
7. Propanoyl-CoA => (S)-Methylmalonyl-CoA. Reaction R01859 (B5V46_08760, B5V46_08735), as in step 12 of reaction sequence 1.
8. (S)-Methylmalonyl-CoA => (R)-Methylmalonyl-CoA. Reaction R02765 (B5V46_12140), as in step 13 of reaction sequence 1.
9. (R)-Methylmalonyl-CoA => Succinyl-CoA. Reaction R00833 (B5V46_08775), as in step 14 of reaction sequence 1.
10. Succinyl-CoA <=> Succinate. Reaction R00406. No gene is listed for this step.
11. Succinate <=> Fumarate. Reaction R02164 (B5V46_04510, B5V46_04525, B5V46_04500, B5V46_04505), as in step 8 of reaction sequence 4.
12. Fumarate <=> (S)-Malate. Reaction R01082 (B5V46_14150), as in step 9 of reaction sequence 4.
13. (S)-Malate <=> L-Malyl-CoA. Reaction R00406. No gene is listed for this step.
14. L-Malyl-CoA <=> Acetyl-CoA + Glyoxylate. Reaction R00473 (B5V46_11900), as in step 10 of reaction sequence 1.
15. From the product of step 6: Propanoyl-CoA <=> L-erythro-3-Methylmalyl-CoA. Reaction R00934 (B5V46_11900), as in step 9 of reaction sequence 1.
16. L-erythro-3-Methylmalyl-CoA <=> 2-Methylfumaryl-CoA. Reaction R05076 (B5V46_04490), as in step 8 of reaction sequence 1.
17. 2-Methylfumaryl-CoA => 3-Methylfumaryl-CoA. Reaction R09283. No gene is listed for this step.
18. 3-Methylfumaryl-CoA => (3S)-Citramalyl-CoA. Reaction R09282. No gene is listed for this step.
19. (3S)-Citramalyl-CoA <=> Acetyl-CoA + Pyruvate (R00237, EC 4.1.3.25). Catalysed by malyl-CoA/(S)-citramalyl-CoA lyase: B5V46_11900.

[Reaction sequence 13 (genes listed for only part of it)]
1. Glycine => L-Serine. 5,10-Methylenetetrahydrofolate + Glycine + H2O <=> Tetrahydrofolate + L-Serine (R00945, EC 2.1.2.1). Catalysed by glycine hydroxymethyltransferase: glyA (B5V46_12620).
2. L-Serine => Hydroxypyruvate. L-Serine + Glyoxylate <=> Hydroxypyruvate + Glycine (R00588, EC 2.6.1.45). Catalysed by alanine-glyoxylate transaminase / serine-glyoxylate transaminase / serine-pyruvate transaminase: B5V46_15395.
3. Hydroxypyruvate => D-Glycerate. Reaction R01388. No gene is listed for this step.
4. D-Glycerate => 2-Phospho-D-glycerate. D-Glycerate + ATP <=> 2-Phospho-D-glycerate + ADP (R08572, EC 2.7.1.165). Catalysed by glycerate 2-kinase: B5V46_15320.
5. 2-Phospho-D-glycerate <=> Phosphoenolpyruvate. Reaction R00658 (B5V46_11530), as in step 9 of reaction sequence 3.
6. Phosphoenolpyruvate => Oxaloacetate. Reaction R00345. No gene is listed for this step.
7. Oxaloacetate <=> (S)-Malate. Reaction R00342 (B5V46_04460), as in step 10 of reaction sequence 4.
8. (S)-Malate => L-Malyl-CoA. Reaction R01256. No gene is listed for this step.
9. L-Malyl-CoA <=> Glyoxylate. Reaction R00473 (B5V46_11900), as in step 10 of reaction sequence 1.
10. Glyoxylate => Glycine. Reaction R00588 (B5V46_15395), as in step 2 of reaction sequence 13.

[Reaction sequence 14 (genes listed for only part of it)]
1. D-Ribulose 1,5-bisphosphate => 2-Phosphoglycolate + 3-Phospho-D-glycerate. D-Ribulose 1,5-bisphosphate + Oxygen <=> 3-Phospho-D-glycerate + 2-Phosphoglycolate (R03140, EC 4.1.1.39). Catalysed by ribulose-bisphosphate carboxylase large chain: rbcL, B5V46_06415; ribulose-bisphosphate carboxylase small chain: B5V46_03685.
2. 2-Phosphoglycolate => Glycolate. Reaction R01334. No gene is listed for this step.
3. Glycolate + Oxygen => Glyoxylate + Hydrogen peroxide. Reaction R00475. No gene is listed for this step.
4. Hydrogen peroxide => Oxygen. Reaction R00009. No gene is listed for this step.
5. From the product of step 3: Glyoxylate + L-Glutamate => 2-Oxoglutarate + Glycine. Glycine + 2-Oxoglutarate <=> Glyoxylate + L-Glutamate (R00372, EC 2.6.1.44). Catalysed by alanine-glyoxylate transaminase / serine-glyoxylate transaminase / serine-pyruvate transaminase: B5V46_15395.
- Alternative to step 5: Glyoxylate => Glycine. L-Alanine + Glyoxylate <=> Pyruvate + Glycine (R00369, EC 2.6.1.44). Catalysed by alanine-glyoxylate transaminase / serine-glyoxylate transaminase / serine-pyruvate transaminase: B5V46_15395.
6. Glycine => L-Serine. Reaction R00945 (glyA), as in step 1 of reaction sequence 13.
7. L-Serine + Glyoxylate => Hydroxypyruvate + Glycine. Reaction R00588 (B5V46_15395), as in step 2 of reaction sequence 13.
8. Hydroxypyruvate => D-Glycerate. Reaction R01388 or R01392. No gene is listed for this step.
9. D-Glycerate => 3-Phospho-D-glycerate. Reaction R01514. No gene is listed for this step.
10. From the product of step 7: Glycine => Ammonia. Reaction R01221 (B5V46_13040, B5V46_10055, B5V46_14600, gcvT, B5V46_13045), as in step 4 of reaction sequence 7.

[Further reactions]
- Crotonoyl-CoA <=> (S)-3-Hydroxybutanoyl-CoA. (S)-3-Hydroxybutanoyl-CoA <=> Crotonoyl-CoA + H2O (R03026, EC 4.2.1.150, 4.2.1.17). Catalysed by short-chain-enoyl-CoA hydratase: B5V46_16615; 3-hydroxyacyl-CoA dehydrogenase / enoyl-CoA hydratase / 3-hydroxybutyryl-CoA epimerase: B5V46_12550.
- (S)-3-Hydroxybutanoyl-CoA <=> Acetoacetyl-CoA. (S)-3-Hydroxybutanoyl-CoA + NAD+ <=> Acetoacetyl-CoA + NADH + H+ (R01975, EC 1.1.1.35). Catalysed by 3-hydroxyacyl-CoA dehydrogenase / enoyl-CoA hydratase / 3-hydroxybutyryl-CoA epimerase: B5V46_12550; 3-hydroxyacyl-CoA dehydrogenase: B5V46_05355.
- Pyruvate => Oxaloacetate. ATP + Pyruvate + HCO3- <=> ADP + Orthophosphate + Oxaloacetate (R00344, EC 6.4.1.1). Catalysed by pyruvate carboxylase: B5V46_12780.
- beta-D-Glucose 6-phosphate => D-Glucono-1,5-lactone 6-phosphate. beta-D-Glucose 6-phosphate + NAD+ <=> D-Glucono-1,5-lactone 6-phosphate + NADH + H+ (R10907, EC 1.1.1.363). Catalysed by glucose-6-phosphate 1-dehydrogenase: B5V46_06745.
- Acetate => Acetyl-CoA. ATP + Acetate + CoA <=> AMP + Diphosphate + Acetyl-CoA (R00235, EC 6.2.1.1). Catalysed by acetyl-CoA synthetase: B5V46_02365, B5V46_05290, B5V46_18390.
- Formate + Tetrahydrofolate => 10-Formyltetrahydrofolate. Tetrahydrofolate + Formate + ATP <=> ADP + Orthophosphate + 10-Formyltetrahydrofolate (R00943, EC 6.3.4.3). Catalysed by formate--tetrahydrofolate ligase: B5V46_04885.
- 10-Formyltetrahydrofolate => 5,10-Methenyltetrahydrofolate. 5,10-Methenyltetrahydrofolate + H2O <=> 10-Formyltetrahydrofolate + H+ (R01655, EC 3.5.4.9). Catalysed by methylenetetrahydrofolate dehydrogenase (NADP+) / methenyltetrahydrofolate cyclohydrolase: B5V46_04895.
- 5,10-Methenyltetrahydrofolate => 5,10-Methylenetetrahydrofolate. 5,10-Methylenetetrahydrofolate + NADP+ <=> 5,10-Methenyltetrahydrofolate + NADPH (R01220, EC 1.5.1.5). Catalysed by methylenetetrahydrofolate dehydrogenase (NADP+) / methenyltetrahydrofolate cyclohydrolase: B5V46_04895.
- 5,10-Methylenetetrahydrofolate => 5-Methyltetrahydrofolate. 5-Methyltetrahydrofolate + NAD+ <=> 5,10-Methylenetetrahydrofolate + NADH + H+ (R07168, EC 1.5.1.54). Catalysed by methylenetetrahydrofolate reductase (NADH): B5V46_07170, metF (B5V46_10235).
- Propanoyl-CoA => Propenoyl-CoA. Electron-transferring flavoprotein + Propanoyl-CoA <=> Reduced electron-transferring flavoprotein + Propenoyl-CoA (R04432, EC 1.3.8.1). Catalysed by butyryl-CoA dehydrogenase: B5V46_18375.
- 3-Oxopropanoate => Acetyl-CoA. 3-Oxopropanoate + CoA + NAD+ <=> Acetyl-CoA + CO2 + NADH + H+ (R00705, EC 1.2.1.18, 1.2.1.27). Catalysed by malonate-semialdehyde dehydrogenase (acetylating) / methylmalonate-semialdehyde dehydrogenase: B5V46_07385.
- 3-Oxopropanoate => Acetyl-CoA. 3-Oxopropanoate + CoA + NADP+ <=> Acetyl-CoA + CO2 + NADPH + H+ (R00706, EC 1.2.1.18). Catalysed by malonate-semialdehyde dehydrogenase (acetylating) / methylmalonate-semialdehyde dehydrogenase: B5V46_07385.
- Trimethylamine => 2-(Methylthio)ethanesulfonate. Trimethylamine + Coenzyme M <=> 2-(Methylthio)ethanesulfonate + Dimethylamine (R09124, EC 2.1.1.250). Catalysed by trimethylamine---corrinoid protein Co-methyltransferase: B5V46_09705.
- 2-Dehydro-3-deoxy-D-gluconate => 2-Dehydro-3-deoxy-6-phospho-D-gluconate. ATP + 2-Dehydro-3-deoxy-D-gluconate <=> ADP + 2-Dehydro-3-deoxy-6-phospho-D-gluconate (R01541, EC 2.7.1.45). Catalysed by 2-dehydro-3-deoxygluconokinase: B5V46_06860.
- Oxaloacetate => Phosphoenolpyruvate. ATP + Oxaloacetate <=> ADP + Phosphoenolpyruvate + CO2 (R00341, EC 4.1.1.49). Catalysed by phosphoenolpyruvate carboxykinase (ATP): B5V46_16390.
- D-Ribose 5-phosphate <=> 5-Phospho-alpha-D-ribose 1-diphosphate. ATP + D-Ribose 5-phosphate <=> AMP + 5-Phospho-alpha-D-ribose 1-diphosphate (R01049, EC 2.7.6.1). Catalysed by ribose-phosphate pyrophosphokinase: B5V46_02965.
- (S)-Malate <=> Acetyl-CoA + Glyoxylate. (S)-Malate + CoA <=> Acetyl-CoA + H2O + Glyoxylate (R00472, EC 2.3.3.9). Catalysed by malate synthase: B5V46_04400.
- Pyruvate => Acetyl-CoA. Pyruvate + CoA + NAD+ <=> Acetyl-CoA + CO2 + NADH + H+ (R00209, EC 1.2.1.104). Catalysed by pyruvate dehydrogenase E1 component subunit alpha: B5V46_11570; pyruvate dehydrogenase E1 component subunit beta: B5V46_11575; dihydrolipoyl dehydrogenase: B5V46_10055, B5V46_14600; pyruvate dehydrogenase E2 component (dihydrolipoyllysine-residue acetyltransferase): B5V46_11580, B5V46_18675.
- Butanoyl-CoA => Crotonoyl-CoA. Butanoyl-CoA + FAD <=> FADH2 + Crotonoyl-CoA (R01175, EC 1.3.8.1). Catalysed by butyryl-CoA dehydrogenase: B5V46_18375.
- (S)-3-Hydroxybutanoyl-CoA <=> Acetoacetyl-CoA. (S)-3-Hydroxybutanoyl-CoA + NADP+ <=> Acetoacetyl-CoA + NADPH + H+ (R01976, EC 1.1.1.157). Catalysed by 3-hydroxybutyryl-CoA dehydrogenase: B5V46_16350.
- 2-Oxoglutarate => Succinyl-CoA. 2-Oxoglutarate + CoA + NAD+ <=> Succinyl-CoA + CO2 + NADH + H+ (R08549, EC 1.2.1.105). Catalysed by 2-oxoglutarate dehydrogenase E1 component: B5V46_14575; dihydrolipoyl dehydrogenase: B5V46_10055, B5V46_14600; 2-oxoglutarate dehydrogenase E2 component (dihydrolipoamide succinyltransferase): B5V46_14580.
- alpha-D-Glucose 6-phosphate <=> beta-D-Fructose 6-phosphate (R02740, EC 5.3.1.9). Catalysed by glucose-6-phosphate isomerase: B5V46_06755.
- L-Serine => Ammonia + Pyruvate. L-Serine <=> Pyruvate + Ammonia (R00220, EC 4.3.1.17, 4.3.1.19). Catalysed by L-serine dehydratase: B5V46_14205; threonine dehydratase: B5V46_00480, B5V46_08635, B5V46_13490.
- Formate => CO2. Formate + NAD+ <=> H+ + CO2 + NADH (R00519, EC 1.17.1.9). Catalysed by formate dehydrogenase major subunit: B5V46_06505; formate dehydrogenase iron-sulfur subunit: B5V46_06510; formate dehydrogenase subunit delta: B5V46_06495; formate dehydrogenase subunit gamma: B5V46_06515.
- Formaldehyde => Formate. S-Formylglutathione + H2O <=> Formate + Glutathione (R00527, EC 3.1.2.12). Catalysed by S-formylglutathione hydrolase: B5V46_00985.
- Formaldehyde => Formate. S-(Hydroxymethyl)glutathione + NAD+ <=> S-Formylglutathione + NADH + H+ (R06983, EC 1.1.1.284). Catalysed by S-(hydroxymethyl)glutathione dehydrogenase / alcohol dehydrogenase: B5V46_16440.
- Formamide => Formate + Ammonia. Formamide + H2O <=> Formate + Ammonia (R00524, EC 3.5.1.49). Catalysed by formamidase: B5V46_15245.

The pathway described above: Carbon metabolism - Rhodovulum sp. MB263
KEGG pathway rhm01200
Class: Pathway map

[Modules complete in this genome]
- Serine biosynthesis, glycerate-3P => serine (M00020)
- Cysteine biosynthesis, serine => cysteine (M00021)
- Citrate cycle, first carbon oxidation, oxaloacetate => 2-oxoglutarate (M00010)
- Citrate cycle, second carbon oxidation, 2-oxoglutarate => oxaloacetate (M00011)
- Glycolysis, core module involving three-carbon compounds (M00002)
- PRPP biosynthesis, ribose-5P => PRPP (M00005)
- Glycolysis (Embden-Meyerhof pathway), glucose => pyruvate (M00001)
- Pentose phosphate pathway, non-oxidative phase, fructose-6P => ribose-5P (M00007)
- Entner-Doudoroff pathway, glucose-6P => glyceraldehyde-3P + pyruvate (M00008)
- Citrate cycle (TCA cycle, Krebs cycle) (M00009)
- Ethylmalonyl pathway (M00373)
- Propanoyl-CoA metabolism, propanoyl-CoA => succinyl-CoA (M00741)
- Glycine cleavage system (M00621)
- Phosphate acetyltransferase-acetate kinase pathway, acetyl-CoA => acetate (M00579)
- Pyruvate oxidation, pyruvate => acetyl-CoA (M00307)
- Reductive pentose phosphate cycle (Calvin cycle) (M00165)
- CAM (Crassulacean acid metabolism), light (M00169)
- Methylcitrate cycle (M00982)
